One subsystem of AGORA2 Streptococcus agalactiae LADL 05 108a, a genome-scale metabolic model of Streptococcus agalactiae LADL 05 108a, version 2.01: 9 reactions and 13 genes.

1. 2-Hydroxybutyrate:NAD+ Oxidoreductase, EC 1.1.1.27
   2-Hydroxybutyrate + Nicotinamide adenine dinucleotide <-> 2-Oxobutanoate + proton + Nicotinamide adenine dinucleotide - reduced  (cytosol)
   Genes: QZ37_RS04175 or QOR44_RS04470 [WP_000127487.1]
   Rhea 36374; KEGG R01000; MetaNetX MNXR94796

2. 2-Oxobutanoate formate lyase, EC 2.3.1.54
   2-Oxobutanoate + Coenzyme A -> Formate + Propanoyl-CoA  (cytosol)
   Genes: QZ37_RS07360
   MetaNetX MNXR3938

3. Propanoyl-CoA:acetyl-CoA C-acyltransferase
   choloyl-CoA(4-) + Propanoyl-CoA <-> 3alpha,7alpha,12alpha-trihydroxy-24-oxo-5beta-cholestan-26-oyl-CoA(4-) + Coenzyme A  (cytosol)
   Genes: WP_000136503.1

4. S 2 Methyl 3 oxopropanoyl CoA pyruvate carboxyltransferase
   (S)-methylmalonyl-CoA(5-) + Pyruvate <-> Oxaloacetate + Propanoyl-CoA  (cytosol)
   Genes: QZ37_RS04505 or WP_001016466.1
   MetaNetX MNXR84576

5. Malonyl CoA pyruvate carboxytransferase
   Malonyl-CoA + Pyruvate <-> Acetyl-CoA + Oxaloacetate  (cytosol)
   Genes: QZ37_RS04505 or WP_001016466.1
   MetaNetX MNXR14578

6. Acetoacetyl Coenzyme A:Acetate Coa-Transferase, EC 6.2.1.16
   Acetoacetate + ATP + Coenzyme A -> Acetoacetyl-CoA + AMP + Diphosphate  (cytosol)
   Genes: unknown gene and (WP_000894052.1 or QZ37_RS02365)
   Rhea 16120; KEGG R01357; MetaNetX MNXR95136

7. ATP:branched-chain-fatty-acid 1-phosphotransferase
   ATP + proton + Isobutyrate, 2-Methylpropanoate <-> 2-Methylpropanoyl phosphate + ADP  (cytosol)
   Genes: WP_000869690.1

8. 3-Oxopropanoate:NADP+ oxidoreductase (decarboxylating, CoA-acetylating)
   Coenzyme A + 3-oxopropanoate + Nicotinamide adenine dinucleotide phosphate <-> proton + Malonyl-CoA + Nicotinamide adenine dinucleotide phosphate - reduced  (cytosol)
   Genes: WP_000542456.1 or QZ37_RS04540
   MetaNetX MNXR8994

9. Propionate kinase, EC 2.7.2.1
   ADP + Propanoyl phosphate <-> ATP + Propionate  (cytosol)
   Genes: QZ37_RS01680 or WP_000047536.1
   MetaNetX MNXR4375

Subsystem: Propanoate metabolism